AGORA2 Comamonas aquatica DA1877: Terpenoid backbone biosynthesis
Organism: Comamonas aquatica DA1877
18 reactions and 11 genes.

- Glyceraldehyde 3-phosphate + proton + Pyruvate => Carbon dioxide + 1-deoxy-D-xylulose 5-phosphate in the cytosol. 1-deoxy-D-xylulose 5-phosphate synthase (EC 4.1.3.37), encoded by AX13_RS13975.
- 1-deoxy-D-xylulose 5-phosphate + proton + Nicotinamide adenine dinucleotide phosphate - reduced <=> 2-C-methyl-D-erythritol 4-phosphate + Nicotinamide adenine dinucleotide phosphate in the cytosol. 1-deoxy-D-xylulose reductoisomerase, reversible (EC 1.1.1.267), encoded by AX13_RS07455.
- 2-C-methyl-D-erythritol 4-phosphate + CTP + proton => 4-(cytidine 5-diphospho)-2-C-methyl-D-erythritol + Diphosphate in the cytosol. 2-C-methyl-D-erythritol 4-phosphate cytidylyltransferase (EC 2.7.7.60), encoded by AX13_RS14215.
- 4-(cytidine 5-diphospho)-2-C-methyl-D-erythritol + ATP => 2-phospho-4-(cytidine 5-diphospho)-2-C-methyl-D-erythritol + ADP + proton in the cytosol. 4-(cytidine 5-diphospho)-2-C-methyl-D-erythritol kinase (EC 2.7.1.148), encoded by AX13_RS04485.
- 2-phospho-4-(cytidine 5-diphospho)-2-C-methyl-D-erythritol => 2-C-methyl-D-erythritol 2,4-cyclodiphosphate + CMP in the cytosol. 2-C-methyl-D-erythritol 2,4-cyclodiphosphate synthase (EC 4.6.1.12), encoded by AX13_RS14220.
- 2-C-methyl-D-erythritol 2,4-cyclodiphosphate + Nicotinamide adenine dinucleotide - reduced => 1-hydroxy-2-methyl-2-(E)-butenyl 4-diphosphate + Water + Nicotinamide adenine dinucleotide in the cytosol. 2C-methyl-D-erythritol 2,4 cyclodiphosphate dehydratase (EC 1.17.7.1), encoded by AX13_RS15080.
- 1-hydroxy-2-methyl-2-(E)-butenyl 4-diphosphate + proton + Nicotinamide adenine dinucleotide - reduced => Dimethylallyl diphosphate + Water + Nicotinamide adenine dinucleotide in the cytosol. 1-hydroxy-2-methyl-2-(E)-butenyl 4-diphosphate reductase (dmpp) (EC 1.17.1.2), encoded by AX13_RS10675.
- 1-hydroxy-2-methyl-2-(E)-butenyl 4-diphosphate + proton + Nicotinamide adenine dinucleotide phosphate - reduced <=> Dimethylallyl diphosphate + Water + Nicotinamide adenine dinucleotide phosphate in the cytosol. 4-hydroxy-3-methylbut-2-enyl diphosphate reductase (NADP), reversible (EC 1.17.1.2), encoded by AX13_RS10675.
- 1-hydroxy-2-methyl-2-(E)-butenyl 4-diphosphate + proton + Nicotinamide adenine dinucleotide - reduced => Water + Isopentenyl diphosphate + Nicotinamide adenine dinucleotide in the cytosol. 1-hydroxy-2-methyl-2-(E)-butenyl 4-diphosphate reductase (ipdp) (EC 1.17.1.2), encoded by AX13_RS10675.
- 2-trans,6-trans,10-trans-geranylgeranyl diphosphate(3-) + Isopentenyl diphosphate => all-trans-Pentaprenyl diphosphate + Diphosphate in the cytosol. geranylgeranyltranstransferase (EC 2.5.1.81), encoded by AX13_RS04235.
- Isopentenyl diphosphate + all-trans-Pentaprenyl diphosphate => all-trans-Hexaprenyl diphosphate + Diphosphate in the cytosol. trans-pentaprenyltranstransferase (EC 2.5.1.90), encoded by AX13_RS04235.
- all-trans-Hexaprenyl diphosphate + Isopentenyl diphosphate => all-trans-Heptaprenyl diphosphate + Diphosphate in the cytosol. trans-hexaprenyltranstransferase (EC 2.5.1.30), encoded by AX13_RS04235.
- all-trans-Heptaprenyl diphosphate + Isopentenyl diphosphate => all-trans-Octaprenyl diphosphate + Diphosphate in the cytosol. all-trans-Heptaprenyltransferase (EC 2.5.1.90), encoded by AX13_RS04235.
- 1-hydroxy-2-methyl-2-(E)-butenyl 4-diphosphate + proton + Nicotinamide adenine dinucleotide phosphate - reduced => Water + Isopentenyl diphosphate + Nicotinamide adenine dinucleotide phosphate in the cytosol. isopentenyl-diphosphateNAD(P)+ oxidoreductase (EC 1.17.1.2), encoded by AX13_RS10675.
- 2 2-trans,6-trans,10-trans-geranylgeranyl diphosphate(3-) <=> Prephytoene diphosphate + Diphosphate in the cytosol. geranylgeranyltransferase (EC 2.5.1.32), encoded by AX13_RS12050 or AX13_RS12040.
- Prephytoene diphosphate <=> Phytoene + Diphosphate in the cytosol. geranylgeranyltransferase (EC 2.5.1.32), encoded by AX13_RS12050 or AX13_RS12040.
- Prephytoene diphosphate <=> 15-cis-Phytoene + Diphosphate in the cytosol. geranylgeranyltransferase (EC 2.5.1.32), encoded by AX13_RS12050 or AX13_RS12040.
- 4-hydroxybenzoate + all-trans-Nonaprenyl diphosphate; solanesyl diphosphate <=> Nonaprenyl-4-hydroxybenzoate + Diphosphate in the cytosol. solanesyl-diphosphate:4-hydroxybenzoate nonaprenyltransferase, encoded by AX13_RS10180.

Genes: AX13_RS04485, AX13_RS10675, AX13_RS07455, AX13_RS13975, AX13_RS12050, AX13_RS12040, AX13_RS04235, AX13_RS15080, AX13_RS14220, AX13_RS14215, AX13_RS10180